Exchange and demand reactions in Nocardia nova SH22a
Subsystem of KBase model GCF_000523235.1, a genome-scale metabolic model of Nocardia nova SH22a. It holds 86 reactions.

Boundary reactions, extracellular space, leaves the system: Gly-Gln; L-Serine; Amylotriose; BET; Gly-Cys; D-Alanine; GABA; L-methionine R-oxide; Sulfoacetate; hexanesulfonate; Gly-Met; Taurine; Maltohexaose; L-Cysteate; gly-asp-L; Gly-Phe; Thyminose; Glycerol-3-phosphate; Isethionate; D-Methionine; Hg2+; Maltose; Nitrite; MOPS; Ala-His; Cys-Gly; H2S2O3; L-Glutamine; Ala-Gln; L-Valine; Cd2+; L-alanylglycine; Ala-Leu; L-Methionine S-oxide; L-Glutamate; L-Arabinose; Pb; L-Methionine; Arsenate; CO2; Gly-Tyr; methanesulfonate; ala-L-asp-L; Gly-Leu; ala-L-glu-L; Nitrate; gly-glu-L; met-L-ala-L; L-Leucine; D-Ribose; Arsenite; gly-pro-L; PPi; L-Proline; ethanesulfonate; Glycine; L-Isoleucine; HYXN; D-Serine; butanesulfonate; Choline; ala-L-Thr-L; Fe(III)dicitrate; gly-asn-L; Citrate.
Boundary reactions, extracellular space, both ways: Ni2+; Ca2+; O2; H+; Sulfate; Mn2+; Cl-; fe3; K+; Co2+; Phosphate; Cu2+; Zn2+; Mg; D-Glucose; NH3; Na+; H2O.
Boundary reactions, cytosol, leaves the system: Biomass; glycogen(n-1); S-Adenosyl-4-methylthio-2-oxobutanoate.